Model Exported from COBRA Toolbox (hongzhonglu/yeast_GEM_multi_omics_analysis): Transport [c, p]
Organism: Saccharomyces cerevisiae S288C
30 reactions and 3 genes.

- ADP (s_0399) + ATP (s_0434) + H+ (s_0801) → ADP (s_0394) + ATP (s_0439) + H+ (s_0794) in the cytoplasm. ADP/ATP transporter, encoded by ANT1.
- AMP (s_0426) + ATP (s_0434) + H+ (s_0801) → AMP (s_0423) + ATP (s_0439) + H+ (s_0794) in the cytoplasm. AMP/ATP transporter, encoded by ANT1.
- 4-hydroxy-2-oxoglutarate (s_0282) ⇌ 4-hydroxy-2-oxoglutarate (s_0284) in the cytoplasm. 4-hydroxy-2-oxoglutarate transport, no gene assigned.
- O-acetylcarnitine (s_1237) → O-acetylcarnitine (s_1235) in the cytoplasm. acetylcarnitine transport, no gene assigned.
- 2-oxoglutarate (s_0180) ⇌ 2-oxoglutarate (s_0184) in the cytoplasm. AKG transporter, peroxisome, no gene assigned.
- L-aspartate (s_0973) + L-glutamate (s_0995) ⇌ L-aspartate (s_0976) + L-glutamate (s_0991) in the cytoplasm. aspartate-glutamate transporter, no gene assigned.
- (R)-carnitine (s_0021) → (R)-carnitine (s_0024) in the cytoplasm. carnitine transport, no gene assigned.
- (R)-carnitine (s_0021) + O-acetylcarnitine (s_1237) → (R)-carnitine (s_0024) + O-acetylcarnitine (s_1235) in the cytoplasm. carnitine-acetylcarnitine carrier, no gene assigned.
- CO2 (s_0456) ⇌ CO2 (s_0462) in the cytoplasm. CO2 transport, no gene assigned.
- CoA (s_0534) ⇌ CoA (s_0529) in the cytoplasm. coenzyme A transport, no gene assigned.
- diphosphate (s_0633) ⇌ diphosphate (s_0638) in the cytoplasm. diphosphate transport, no gene assigned.
- palmitate (s_1286) ⇌ palmitate (s_1291) in the cytoplasm. fatty acid transport, encoded by PXA2 and PXA1.
- octanoate (s_1248) ⇌ octanoate (s_1253) in the cytoplasm. fatty acid transport, no gene assigned.
- glyoxylate (s_0779) ⇌ glyoxylate (s_0781) in the cytoplasm. glyoxylate transport, no gene assigned.
- H+ (s_0794) ⇌ H+ (s_0801) in the cytoplasm. H+ diffusion, no gene assigned.
- erythro-4-hydroxy-L-glutamic acid (s_0677) ⇌ erythro-4-hydroxy-L-glutamic acid (s_0679) in the cytoplasm. L-erythro-4-hydroxyglutamate transport, no gene assigned.
- NMN (s_1224) ⇌ NMN (s_1228) in the cytoplasm. NMN transport, no gene assigned.
- oxygen (s_1275) ⇌ oxygen (s_1279) in the cytoplasm. O2 transport, no gene assigned.
- TRX1 disulphide (s_1620) ⇌ TRX1 disulphide (s_1623) in the cytoplasm. oxidized thioredoxin transport, no gene assigned.
- TRX1 (s_1616) ⇌ TRX1 (s_1619) in the cytoplasm. reduced thioredoxin transport, no gene assigned.
- L-tyrosine (s_1051) ⇌ L-tyrosine (s_1054) in the cytoplasm. tyrosine transport, no gene assigned.
- H2O (s_0803) ⇌ H2O (s_0809) in the cytoplasm. water diffusion, no gene assigned.
- ATP + H2O + hexacosanoyl-CoA → ADP + H+ + hexacosanoyl-CoA + phosphate in the cytoplasm. fatty acyl-CoA transport via ABC system (C26:0), encoded by PXA2 and PXA1.
- butyrate (s_2828) ⇌ butyrate (s_2882) in the cytoplasm. butyrate (n-C4:0) transport, cytoplasm-peroxisome, no gene assigned.
- hexanoate (s_2829) ⇌ hexanoate (s_2883) in the cytoplasm. hexanoate (n-C6:0) transport, cytoplasm-peroxisome, no gene assigned.
- 3-(4-hydroxyphenyl)pyruvate (s_0204) + H+ (s_0794) ⇌ 3-(4-hydroxyphenyl)pyruvate (s_0206) + H+ (s_0801) in the cytoplasm. 3-(4-hydroxyphenyl)pyruvate transport, no gene assigned.
- propionate (s_4251) ⇌ propionate (s_4250) in the cytoplasm. propionate transport, cytosol, no gene assigned. added for FA ester pathways (PR #190)
- citrate (s_0522) + isocitrate (s_0942) ⇌ citrate (s_0525) + isocitrate (s_0940) in the cytoplasm. citrate/isocitrate antiport, no gene assigned.
- (S)-malate (s_0066) + citrate (s_0525) ⇌ (S)-malate (s_0069) + citrate (s_0522) in the cytoplasm. citrate/malate antiport, no gene assigned.
- (S)-malate (s_0069) + oxaloacetate (s_1271) ⇌ (S)-malate (s_0066) + oxaloacetate (s_1274) in the cytoplasm. malate/oxaloacetate shuttle, no gene assigned.

Genes: ANT1, PXA2, PXA1